One subsystem of Gut microbiome atlas model msp_0065, a genome-scale metabolic model of [Ruminococcus] sp. CAG:17 / Blautia sp. 2789STDY5608880 (metagenomic species pangenome msp_0065): 7 reactions.
The model file names no subsystems; reactions are grouped by the subsystem or pathway that their identifiers have in BiGG, VMH, KEGG or MetaCyc, so a group may be only a fragment of its pathway.

- 2-Oxoglutarate + L-Leucine <=> L-Glutamate + 4MOP in the cytosol. L-Leucine:2-oxoglutarate aminotransferase (EC 2.6.1.42, 2.6.1.6, 2.6.1.67), no gene assigned.
- 2-Oxoglutarate + L-Valine <=> L-Glutamate + 3-Methyl-2-oxobutanoate in the cytosol. L-Valine:2-oxoglutarate aminotransferase (EC 2.6.1.42, 2.6.1.6), no gene assigned.
- 2-Oxoglutarate + L-Isoleucine <=> L-Glutamate + 3MOP in the cytosol. L-Isoleucine:2-oxoglutarate aminotransferase (EC 2.6.1.42), no gene assigned.
- 2-Oxoglutarate + L-3-Amino-isobutyrate <=> L-Glutamate + 3-Oxo-2-methylpropanoate in the cytosol. L-3-Amino-isobutanoate:2-oxoglutarate aminotransferase (EC 2.6.1.22), no gene assigned.
- H2O + NAD + 3-Oxo-2-methylpropanoate => NADH + 2 H+ + Methylmalonate in the cytosol. (S)-Methylmalonate semialdehyde:NAD+ oxidoreductase (EC 1.2.1.3), no gene assigned.
- ATP + Propionyl-CoA + H2CO3 => ADP + Phosphate + H+ + D-methylmalonyl-CoA in the cytosol. Propanoyl-CoA:carbon-dioxide ligase (ADP-forming) (EC 6.4.1.3), no gene assigned.
- FADH2 + Dimethylacryloyl-CoA => FAD + Isovaleryl-CoA in the cytosol. 3-Methylbutanoyl-CoA:(acceptor) 2,3-oxidoreductase (EC 1.3.99.3, 1.3.99.10), no gene assigned.

Subsystem: Valine, leucine and isoleucine degradation